workspaceWorkingMsiModel25Aug (franciscozorrilla/Chalmers-iGEM2018): Inositol phosphate metabolism
Organism: an organism or community that the file does not name
54 reactions.

1. HMR_0663, EC 3.1.4.11
   m02040c + m02750c → m00237c + m02173c

2. HMR_4308, EC 5.5.1.4
   m02173c → m01968c

3. HMR_6572, EC 5.5.1.4
   m01968c → m00529c

4. HMR_6571, EC 3.1.3.25
   m00529c + m02040c → m02171c + m02751c

5. HMR_6540, EC 3.1.3.25
   m02040c + m02173c → m02171c + m02751c

6. HMR_6542, EC 2.7.1.137
   m01371c + m02750c → m00552c + m01285c

7. HMR_6543, EC 3.1.3.64
   m00552c + m02040c → m02750c + m02751c

8. HMR_6546, EC 2.7.1.67
   m01371c + m02750c → m00553c + m01285c

9. HMR_6547, EC 3.1.3.-
   m00553c + m02040c → m02750c + m02751c

10. HMR_6579, EC 2.7.1.68
   m01371c + m02750c → m00554c + m01285c

11. HMR_6554, EC 2.7.1.149
   m00554c + m01371c → m01285c + m02736c

12. HMR_6575, EC 2.7.1.134
   m00521c + m01285c ⇌ m00527c + m01371c

13. HMR_6544, EC 2.7.1.150
   m00552c + m01371c → m00555c + m01285c

14. HMR 6545, EC 3.1.3.-
   m00555c + m02040c → m00552c + m02751c

15. HMR_8813, EC 2.7.1.68
   m00552c + m01371c → m00551c + m01285c

16. 1-Phosphatidyl-1D-Myo-Inositol-3, 4-Bisphosphate 4-Phosphohydrolase, EC 3.1.3.66
   m00551c + m02040c → m00552c + m02751c

17. HMR_8815, EC 2.7.1.68
   m00552c + m01371c → m01285c + m02735c

18. HMR_6591, EC 3.1.3.-
   m02040c + m02735c → m00554c + m02751c

19. Phosphatidylinositol-3, 4, 5-Trisphosphate 3-Phosphatase, EC 3.1.3.67
   m00554c + m02040c → m02750c + m02751c

20. HMR_8832, EC 3.1.4.11
   m02040c + m02750c → m00240c + m02173c

21. HMR_6587, EC 2.7.1.137
   m00554c + m01371c → m00555c + m01285c

22. HMR_8824, EC 2.7.1.137
   m00554c + m01371c → m01285c + m02735c

23. 1-Phosphatidylinositol-4-Phosphate 5-Kinase, EC 2.7.1.68
   m01371c + m02735c → m01285c + m02734c

24. HMR_6556, EC 3.1.3.67
   m02040c + m02734c → m02736c + m02751c

25. HMR_6552, EC 3.1.3.36
   m02040c + m02736c → m00553c + m02751c

26. HMR_6548, EC 2.7.1.154
   m00553c + m01371c → m00551c + m01285c

27. Phosphatidylinositol-3, 4, 5-Trisphosphate 3-Phosphatase, EC 3.1.3.67
   m00551c + m02040c → m00553c + m02751c

28. HMR_6551, EC 2.7.1.68
   m00553c + m01371c → m01285c + m02736c

29. HMR_6553, EC 3.1.3.78
   m02040c + m02736c → m00554c + m02751c

30. HMR_6555, EC 2.7.1.153
   m01371c + m02736c → m01285c + m02734c

31. HMR_6557, EC 3.1.3.-
   m02040c + m02734c → m00551c + m02751c

32. HMR_6592, EC 2.7.1.68
   m00551c + m01371c → m01285c + m02734c

33. Phosphatidylinositol-3, 4, 5-Trisphosphate 3-Phosphatase, EC 3.1.3.67
   m02040c + m02734c → m02735c + m02751c

34. HMR_6559, EC 3.1.4.11
   m02040c + m02736c → m00240c + m01718c

35. HMR_6560, EC 3.1.3.56
   m01718c + m02040c → m00526c + m02751c

36. HMR_6561, EC 3.1.3.57
   m00526c + m02040c → m00530c + m02751c

37. HMR_6562, EC 3.1.3.25
   m00530c + m02040c → m02171c + m02751c

38. HMR_6563, EC 2.7.1.127, 2.7.1.151
   m01371c + m01718c → m00522c + m01285c

39. HMR_6564, EC 3.1.3.62
   m00522c + m02040c → m01718c + m02751c

40. HMR_6573, EC 2.7.1.151
   m01371c + m01718c → m00525c + m01285c

41. HMR_6574, EC 2.7.1.151
   m00525c + m01371c → m00521c + m01285c

42. HMR_6576, EC 2.7.1.158
   m00521c + m01371c → m01285c + m02492c

43. HMR_7652, EC 2.7.4.21
   m01371c + m02492c → m01133c + m01285c

44. HMR_7654, EC 2.7.4.21, 3.6.1.52
   m01133c + m02040c → m02492c + m02751c

45. HMR_7656, EC 2.7.4.24
   m01133c + m01371c → m00531c + m01285c

46. HMR_8835, EC 2.7.4.21
   m00531c + 2 m02040c → m00521c + m02751c + m02759c

47. HMR_6565, EC 3.1.3.56, 3.1.3.86
   m00522c + m02040c → m00524c + m02751c

48. HMR_6566, EC 2.7.1.159
   m00524c + m01371c → m00522c + m01285c

49. HMR_8799, EC 2.7.1.151
   m00522c + m01371c → m00521c + m01285c

50. HMR_6567, EC 2.7.1.159
   m00524c + m01371c → m00523c + m01285c

51. HMR_6568, EC 2.7.1.140, 2.7.1.151
   m00523c + m01371c → m00521c + m01285c

52. HMR_6569, EC 3.1.3.57
   m00524c + m02040c → m00528c + m02751c

53. HMR_6570, EC 3.1.3.66
   m00528c + m02040c → m00529c + m02751c

54. HMR_8822, EC 3.1.4.11
   m00553c + m02040c → m00240c + m00526c